Ubiquinone and other terpenoid-quinone biosynthesis in an organism or community that the file does not name
Subsystem of Streptococcus_SEED_model (SizheQiu/MetaStLbCom), a genome-scale metabolic model of an organism or community that the file does not name. It holds 7 reactions and 4 genes.
The model file names no subsystems; reactions are grouped by the subsystem or pathway that their identifiers have in BiGG, VMH, KEGG or MetaCyc, so a group may be only a fragment of its pathway.

reaction | equation | compartment | EC | gene rule | PMID
rxn00527_c0: L-Tyrosine:2-oxoglutarate aminotransferase | 2-Oxoglutarate + L-Tyrosine <=> L-Glutamate + p-hydroxyphenylpyruvate | cytosol_0 | 2.6.1.1, 2.6.1.5, 2.6.1.57 | (s1_NODE_26_length_30442_cov_756.778561_5 or s1_NODE_11_length_48949_cov_883.569672_39) or s1_NODE_44_length_15349_cov_1605.284377_11 or (s1_NODE_25_length_30458_cov_759.391692_35 and unknown gene) | -
rxn03893_c0: all trans octaprenyl diphosphate 4 hydroxybenzoate 3 octaprenyltransferase | 4-Hydroxybenzoate + Farnesylfarnesylgeraniol => 3-Octaprenyl-4-hydroxybenzoate + PPi + H+ | cytosol_0 | 2.5.1.-, 2.5.1.39 | unknown gene | -
rxn03393_c0: 3 octaprenyl 4 hydroxybenzoate carboxy lyase | H+ + 3-Octaprenyl-4-hydroxybenzoate => 2-Octaprenylphenol + CO2 | cytosol_0 | 4.1.1.- | unknown gene | -
rxn03397_c0 | S-Adenosyl-L-methionine + 2-Octaprenyl-6-methoxy-1,4-benzoquinone => 2-Octaprenyl-3-methyl-6-methoxy-1,4-benzoquinone + H+ + S-Adenosyl-homocysteine | cytosol_0 | 2.1.1.201 | unknown gene | -
rxn04139_c0: 2 Octaprenyl 3 methyl 6 methoxy 1 4 benzoquinone NADPH2 oxygen oxidoreductase | O2 + 2-Octaprenyl-3-methyl-6-methoxy-1,4-benzoquinone + NADPH + H+ => H2O + 2-Octaprenyl-3-methyl-5-hydroxy-6-methoxy-1,4-benzoquinone + NADP | cytosol_0 | 1.14.13.- | unknown gene | -
rxn11946_c0: 3-demethylubiquinone-9 3-o-methyltransferase | S-Adenosyl-L-methionine + 2-Octaprenyl-3-methyl-5-hydroxy-6-methoxy-1,4-benzoquinone => S-Adenosyl-homocysteine + H+ + Ubiquinone-8 | cytosol_0 | 2.1.1.64 | unknown gene | -
rxn03395_c0: S adenosyl L methionine 3 all trans octaprenylbenzene 1 2 diol 2 O methyltransferase | S-Adenosyl-L-methionine + 2-Octaprenyl-6-hydroxyphenol => 2-Octaprenyl-6-methoxyphenol + S-Adenosyl-homocysteine + H+ | cytosol_0 | 2.1.1.222 | unknown gene | -